De Novo Triacylglycerol Biosynthesis TG(15:0/18:1(9Z)/20:4(8Z,11Z,14Z,17Z)) (SMP0088892, PW089911)

Organism: Rattus norvegicus
Category: Metabolic

Description:
A triglyceride (TG, triacylglycerol, TAG, or triacylglyceride) is an ester derived from glycerol and three fatty acids. Triglycerides are the main constituents of body fat in humans and other animals, as well as vegetable fat. They are also present in the blood to enable the bidirectional transference of adipose fat and blood glucose from the liver, and are a major component of human skin oils (Wikipedia). De novo biosynthesis of triglycerides is also known as the phosphatidic acid pathway, and it is mainly associated with the liver and adipose tissue. All membrane-localized enzymes are coloured dark green in the image. First, dihydroxyacetone phosphate (or glycerone phosphate) from glycolysis is used by the cytosolic enzyme glycerol-3-phosphate dehydrogenase [NAD(+)] to synthesize sn-glycerol 3-phosphate. Second, the mitochondrial outer membrane enzyme glycerol-3-phosphate acyltransferase esterifies an acyl-group to the sn-1 position of sn-glycerol 3-phosphate to form 1-acyl-sn-glycerol 3-phosphate (lysophosphatidic acid or LPA). The next three steps are localized to the endoplasmic reticulum membrane. The enzyme 1-acyl-sn-glycerol-3-phosphate acyltransferase converts LPA into phosphatidic acid (1,2-diacyl-sn-glycerol 3-phosphate) by esterifying an acyl-group to the sn-2 position of the glycerol backbone. Next, magnesium-dependent phosphatidate phosphatase catalyzes the conversion of phosphatidic acid into diacylglycerol. Last, the enzyme diacylglycerol O-acyltransferase synthesizes triacylglycerol from diacylglycerol and a fatty acyl-CoA.

Reactions and transport:
1. NADH + Dihydroxyacetone phosphate + Hydrogen Ion => NAD + Glycerol 3-phosphate; catalysed by Glycerol-3-phosphate dehydrogenase [NAD(+)], cytoplasmic (Gpd1l)
2. Pentadecanoyl-CoA + Glycerol 3-phosphate => Coenzyme A + LPA(15:0/0:0); catalysed by Glycerol-3-phosphate acyltransferase 2, mitochondrial (Gpat2)
3. Transport: LPA(15:0/0:0) [Mitochondrial Outer Membrane] => LPA(15:0/0:0) [Endoplasmic Reticulum Membrane]
4. Oleoyl-CoA + LPA(15:0/0:0) => Coenzyme A + PA(15:0/18:1(9Z)); catalysed by 1-acylglycerol-3-phosphate O-acyltransferase 1
5. Water + PA(15:0/18:1(9Z)) => DG(15:0/18:1(9Z)/0:0) + Phosphate; catalysed by Lipin 2
6. DG(15:0/18:1(9Z)/0:0) + Eicosatetraenoyl-CoA => Coenzyme A + TG(15:0/18:1(9Z)/20:4(8Z,11Z,14Z,17Z)); catalysed by Diacylglycerol O-acyltransferase (Dgat1)

Linked pathways:
Glycolysis via Dihydroxyacetone phosphate

Proteins:
Glycerol-3-phosphate dehydrogenase [NAD(+)] (Gpd1l, D3ZAP9); Glycerol-3-phosphate acyltransferase 2, mitochondrial (Gpat2, D3ZI76); 1-acylglycerol-3-phosphate O-acyltransferase 1; Lipin 2; Diacylglycerol O-acyltransferase 1 (Dgat1, Q9ERM3)

Metabolites:
Coenzyme A; DG(15:0/18:1(9Z)/0:0); Dihydroxyacetone phosphate; Eicosatetraenoyl-CoA; Glycerol 3-phosphate; Hydrogen Ion; LPA(15:0/0:0); NAD; NADH; Oleoyl-CoA; PA(15:0/18:1(9Z)); Pentadecanoyl-CoA; Phosphate; TG(15:0/18:1(9Z)/20:4(8Z,11Z,14Z,17Z)); Water